Reactions with no subsystem in Nitrosococcus oceani ATCC 19707 (part 2 of 3)
Subsystem of Nitrosococcus oceani ATCC 19707 SEED model (ModelSEED/ProjectNotebooks), a genome-scale metabolic model of Nitrosococcus oceani ATCC 19707. It holds 569 reactions and 327 genes.

213. L-methionine:oxidized-thioredoxin S-oxidoreductase (rxn06077), EC 1.8.4.13
   H2O + L-Methionine + trdox ⇌ L-Methionine S-oxide + trdrd  (cytosol)
   Genes: peg.1248 or peg.2580

214. Ribonucleotide reductase: GDP (rxn05233), EC 1.17.4.1
   GDP + trdrd → H2O + dGDP + trdox  (cytosol)
   Genes: peg.2147 and peg.2148

215. ATP:nucleoside-diphosphate phosphatransferase (rxn01353), EC 2.7.4.6
   ATP + dGDP ⇌ ADP + dGTP  (cytosol)
   Genes: peg.1051

216. DNA synthesis (rxn05294)
   0.884 dATP + 0.6692 dGTP + 0.6684 dCTP + 0.8807 TTP ⇌ 3.1023 PPi + DNA  (cytosol)
   Genes: (peg.1 and peg.105 and peg.1114 and peg.1170 and peg.1277 and peg.1522 and peg.1523 and peg.1928 and peg.2 and peg.2043 and peg.2527 and peg.2621 and peg.2721 and peg.776 and peg.86 and peg.87 and peg.96) or (peg.1 and peg.105 and peg.1114 and peg.1170 and peg.1522 and peg.1523 and peg.1928 and peg.2 and peg.2043 and peg.2527 and peg.2621 and peg.2721 and peg.326 and peg.776 and peg.86 and peg.87 and peg.96) or (peg.105 and peg.1114 and peg.1170 and peg.1277 and peg.1522 and peg.1523 and peg.1928 and peg.2 and peg.2043 and peg.2527 and peg.2621 and peg.2721 and peg.504 and peg.776 and peg.86 and peg.87 and peg.96) or (peg.105 and peg.1114 and peg.1170 and peg.1522 and peg.1523 and peg.1928 and peg.2 and peg.2043 and peg.2527 and peg.2621 and peg.2721 and peg.326 and peg.504 and peg.776 and peg.86 and peg.87 and peg.96)

217. Ribonucleotide reductase: ADP (rxn05231), EC 1.17.4.1
   ADP + trdrd → H2O + dADP + trdox  (cytosol)
   Genes: peg.2147 and peg.2148

218. guanylate kinase (GMP:dATP) (rxn09562), EC 2.7.4.8
   dATP + GMP ⇌ GDP + dADP  (cytosol)
   Genes: peg.528

219. ATP:nucleoside-diphosphate phosphatransferase (rxn00839), EC 2.7.4.6
   ATP + dADP ⇌ ADP + dATP  (cytosol)
   Genes: peg.1051

220. 2'-Deoxycytidine diphosphate:oxidized-thioredoxin 2'-oxidoreductase (rxn06076), EC 1.17.4.1
   CDP + trdrd → H2O + dCDP + trdox  (cytosol)
   Genes: peg.2147 and peg.2148

221. 2'-Deoxyuridine 5'-diphosphate:oxidized-thioredoxin (rxn06075), EC 1.17.4.1
   UDP + trdrd → H2O + dUDP + trdox  (cytosol)
   Genes: peg.2147 and peg.2148

222. ATP:dTMP phosphotransferase (rxn01517), EC 2.7.4.4
   ATP + dUMP ⇌ ADP + dUDP  (cytosol)
   Genes: peg.486

223. hydrogen peroxide reductase (thioredoxin) (rxn09296), EC 1.11.1.-
   H2O2 + trdrd → 2 H2O + trdox  (cytosol)
   Genes: peg.2344

224. 3-demethylubiquinone-9 3-o-methyltransferase (rxn11946), EC 2.1.1.64
   S-Adenosyl-L-methionine + 2-Octaprenyl-3-methyl-5-hydroxy-6-methoxy-1,4-benzoquinone ⇌ S-Adenosyl-homocysteine + Ubiquinone-8  (cytosol)
   Genes: peg.1536

225. Glycolate oxidase (rxn08656)
   Glycolate + Menaquinone 8 → Glyoxalate + Menaquinol 8  (cytosol)
   Genes: peg.179 and peg.771 and peg.774

226. cytochrome oxidase bd (menaquinol-8: 2 protons) (rxn10806)
   0.5 O2 [cytosol] + 2 H+ [cytosol] + Menaquinol 8 [cytosol] → H2O [cytosol] + 2 H+ [extracellular] + Menaquinone 8 [cytosol]
   Genes: (peg.1097 and peg.1098) or peg.2004

227. glycerol-3-phosphate dehydrogenase (menaquinone-8) (rxn08557), EC 1.1.99.5
   Glycerol-3-phosphate + Menaquinone 8 → Glycerone-phosphate + Menaquinol 8  (cytosol)
   Genes: peg.2614

228. dihydroorotic acid (menaquinone-8) (rxn08336), EC 1.3.3.1
   S-Dihydroorotate + Menaquinone 8 → Orotate + Menaquinol 8  (cytosol)
   Genes: peg.1332 and peg.454

229. Orotidine-5'-phosphate:pyrophosphate phosphoribosyltransferase (rxn01362), EC 2.4.2.10
   PRPP + Orotate → PPi + Orotidylic acid  (cytosol)
   Genes: peg.1916

230. Orotidine-5'-phosphate carboxy-lyase (rxn00710), EC 4.1.1.23
   H+ + Orotidylic acid → CO2 + UMP  (cytosol)
   Genes: peg.1593

231. ATP:nucleoside-phosphate phosphotransferase (rxn00119), EC 2.7.4.4
   ATP + UMP ⇌ ADP + UDP  (cytosol)
   Genes: peg.486

232. UDPMurAc(oyl-L-Ala-D-gamma-Glu-L-Lys-D-Ala-D-Ala):undecaprenyl- (rxn03903), EC 2.7.8.13
   Undecaprenylphosphate + UDPMurAc(oyl-L-Ala-D-gamma-Glu-L-Lys-D-Ala-D-Ala) ⇌ UMP + MurAc(oyl-L-Ala-D-gamma-Glu-L-Lys-D-Ala-D-Ala)-diphospho- undecaprenol  (cytosol)
   Genes: peg.1646

233. UDP-N-acetylglucosamine:undecaprenylphosphate N-acetylglucosamine -1-phosphate transferase (rxn08040), EC 2.7.8.33
   UDP-N-acetylglucosamine + Undecaprenylphosphate ⇌ UMP + Undecaprenyl diphospho N-acetyl-glucosamine  (cytosol)
   Genes: peg.2007

234. UDPMurAc(oyl-L-Ala-D-gamma-Glu-L-Lys-D-Ala-D-Ala):undecaprenyl- (rxn03904), EC 2.7.8.13
   Undecaprenylphosphate + UDP-N-acetylmuramoyl-L-alanyl-D-glutamyl-6-carboxy-L-lysyl-D-alanyl- D-alanine ⇌ UMP + Undecaprenyl-diphospho-N-acetylmuramoyl-L-alanyl-D-glutamyl-meso-2-6-diaminopimeloyl-D-alanyl-D-alanine  (cytosol)
   Genes: peg.1646

235. UDP-N-acetylglucosamine-N-acetylmuramyl-(pentapeptide)pyrophosphoryl-undecaprenol N-acetylglucosamine transferase (rxn03408), EC 2.4.1.227
   UDP-N-acetylglucosamine + Undecaprenyl-diphospho-N-acetylmuramoyl-L-alanyl-D-glutamyl-meso-2-6-diaminopimeloyl-D-alanyl-D-alanine ⇌ UDP + Undecaprenyl-diphospho-N-acetylmuramoyl--N-acetylglucosamine-L-ala-D-glu-meso-2-6-diaminopimeloyl-D-ala-D-ala  (cytosol)
   Genes: peg.1643

236. Undecaprenyl-diphospho-N-acetylmuramoyl-(N-acetylglucosamine)- (rxn03409), EC 6.3.1.2
   ATP + NH3 + Undecaprenyl-diphospho-N-acetylmuramoyl--N-acetylglucosamine-L-ala-D-glu-meso-2-6-diaminopimeloyl-D-ala-D-ala → ADP + Phosphate + H+ + Undecaprenyl-diphospho-N-acetylmuramoyl-(N-acetylglucosamine)-L-alanyl-D-glutaminyl-meso-2,6-diaminopimeloyl-D-alanyl-D-alanine  (cytosol)
   Genes: peg.2516

237. UDP-N-acetylglucosamine-N-acetylmuramyl-(pentapeptide)pyrophosphoryl-undecaprenol N-acetylglucosamine transferase (rxn03933), EC 2.4.1.227
   UDP-N-acetylglucosamine + MurAc(oyl-L-Ala-D-gamma-Glu-L-Lys-D-Ala-D-Ala)-diphospho- undecaprenol ⇌ UDP + Undecaprenyl-diphospho-N-acetylmuramoyl-(N-acetylglucosamine)-L-alanyl-gamma-D-glutamyl-L-lysyl-D-alanyl-D-alanine  (cytosol)
   Genes: peg.1643

238. Undecaprenyl-diphospho-N-acetylmuramoyl-(N-acetylglucosamine)- (rxn03407), EC 6.3.1.2
   ATP + NH3 + Undecaprenyl-diphospho-N-acetylmuramoyl-(N-acetylglucosamine)-L-alanyl-gamma-D-glutamyl-L-lysyl-D-alanyl-D-alanine → ADP + Phosphate + H+ + Undecaprenyl-diphospho-N-acetylmuramoyl-(N-acetylglucosamine)-L-alanyl-D-isoglutaminyl-L-lysyl-D-alanyl-D-alanine  (cytosol)
   Genes: peg.2516

239. Phosphatidylglycerol synthase (n-C18:1) (rxn09114), EC 2.7.8.5
   Glycerol-3-phosphate + CDP-1,2-dioctadec-11-enoylglycerol ⇌ CMP + Phosphatidylglycerophosphate dioctadec-11-enoyl  (cytosol)
   Genes: peg.1900 or peg.2546 or peg.2851

240. phosphatidylglycerol phosphate phosphatase (n-C18:1) (rxn09107), EC 3.1.3.27
   H2O + Phosphatidylglycerophosphate dioctadec-11-enoyl → Phosphate + H+ + Phosphatidylglycerol dioctadec-11-enoyl  (cytosol)
   Genes: peg.394

241. Lysophospholipase L2 (2-acylglycerophosphotidate, n-C12:0) (rxn08817), EC 3.1.1.5
   H2O + 2-dodecanoyl-sn-glycerol 3-phosphate ⇌ H+ + Glycerol-3-phosphate + ddca  (cytosol)
   Genes: peg.1414

242. glycerol-3-phosphate dehydrogenase (ubiquinone-8) (rxn08556), EC 1.1.99.5
   Glycerol-3-phosphate + Ubiquinone-8 → Glycerone-phosphate + Ubiquinol-8  (cytosol)
   Genes: peg.2614

243. Phosphatidylglycerol synthase (n-C12:0) (rxn09108), EC 2.7.8.5
   Glycerol-3-phosphate + CDP-1,2-didodecanoylglycerol ⇌ CMP + Phosphatidylglycerophosphate didodecanoyl  (cytosol)
   Genes: peg.1900 or peg.2546 or peg.2851

244. phosphatidylglycerol phosphate phosphatase (n-C14:0) (rxn09101), EC 3.1.3.27
   H2O + Phosphatidylglycerophosphate didodecanoyl → Phosphate + H+ + Phosphatidylglycerol didodecanoyl  (cytosol)
   Genes: peg.394

245. Lysophospholipase L1 (2-acylglycerophosphotidate, n-C14:1) (periplasm) (rxn08798), EC 3.1.1.5
   H2O + 1-tetradec-7-enoyl-sn-glycerol 3-phosphate ⇌ H+ + Glycerol-3-phosphate + tetradecenoate  (cytosol)
   Genes: peg.1414

246. glycerol-3-phosphate acyltransferase (C16:1) (rxn08550), EC 2.3.1.15
   Glycerol-3-phosphate + Hexadecenoyl-ACP → ACP + 1-hexadec-9-enoyl-sn-glycerol 3-phosphate  (cytosol)
   Genes: peg.117 and peg.2630

247. 1-hexadec-7-enoyl-sn-glycerol 3-phosphate O-acyltransferase (n-C16:1) (rxn08087), EC 2.3.1.51
   Hexadecenoyl-ACP + 1-hexadec-9-enoyl-sn-glycerol 3-phosphate → ACP + 1,2-dihexadec-9-enoyl-sn-glycerol 3-phosphate  (cytosol)
   Genes: peg.1778 or peg.2853 or peg.553

248. CDP-diacylglycerol synthetase (n-C16:1) (rxn08310), EC 2.7.7.41
   CTP + 1,2-dihexadec-9-enoyl-sn-glycerol 3-phosphate ⇌ PPi + CDP-1,2-dihexadec-9-enoylglycerol  (cytosol)
   Genes: peg.2852 or peg.489

249. Phosphatidylserine syntase (n-C16:1) (rxn09209), EC 2.7.8.8
   L-Serine + CDP-1,2-dihexadec-9-enoylglycerol → CMP + H+ + phosphatidylserine dihexadec-9-enoyl  (cytosol)
   Genes: peg.2137

250. Phosphatidylserine decarboxylase (n-C16:1) (rxn09201), EC 4.1.1.65
   2 H+ + phosphatidylserine dihexadec-9-enoyl ⇌ CO2 + phosphatidylethanolamine dihexadec-9enoyl  (cytosol)
   Genes: peg.1678

251. Lysophospholipase L2 (2-acylglycerophosphotidate, n-C16:1) (rxn08821), EC 3.1.1.5
   H2O + 2-hexadec-9-enoyl-sn-glycerol 3-phosphate ⇌ H+ + Glycerol-3-phosphate + hexadecenoate  (cytosol)
   Genes: peg.1414

252. Lysophospholipase L1 (2-acylglycerophosphotidate, n-C12:0) (periplasm) (rxn08796), EC 3.1.1.5
   H2O + 1-dodecanoyl-sn-glycerol 3-phosphate ⇌ H+ + Glycerol-3-phosphate + ddca  (cytosol)
   Genes: peg.1414

253. isohexadecanoyl-glycerol-3-phosphate O-acyltransferase (rxn10210), EC 2.3.1.15
   Glycerol-3-phosphate + fa6coa → CoA + 1-isohexadecanoyl-sn-glycerol 3-phosphate  (cytosol)
   Genes: peg.117 and peg.2630

254. Lysophospholipase L1 (2-acylglycerophosphotidate, n-C18:1) (periplasm) (rxn08802), EC 3.1.1.5
   H2O + 1-octadec-11-enoyl-sn-glycerol 3-phosphate ⇌ H+ + Glycerol-3-phosphate + octadecenoate  (cytosol)
   Genes: peg.1414

255. Phosphatidylglycerol synthase (n-C14:1) (rxn09110), EC 2.7.8.5
   Glycerol-3-phosphate + CDP-1,2-ditetradec-7-enoylglycerol ⇌ CMP + Phosphatidylglycerophosphate ditetradec-7-enoyl  (cytosol)
   Genes: peg.1900 or peg.2546 or peg.2851

256. phosphatidylglycerol phosphate phosphatase (n-C14:1) (rxn09103), EC 3.1.3.27
   H2O + Phosphatidylglycerophosphate ditetradec-7-enoyl → Phosphate + H+ + Phosphatidylglycerol ditetradec-7-enoyl  (cytosol)
   Genes: peg.394

257. glycerol-3-phosphate acyltransferase (C18:1) (rxn08552), EC 2.3.1.15
   Glycerol-3-phosphate + Octadecenoyl-ACP → ACP + 1-octadec-11-enoyl-sn-glycerol 3-phosphate  (cytosol)
   Genes: peg.117 and peg.2630

258. 1-octadec-7-enoyl-sn-glycerol 3-phosphate O-acyltransferase (n-C18:1) (rxn08089), EC 2.3.1.51
   Octadecenoyl-ACP + 1-octadec-11-enoyl-sn-glycerol 3-phosphate → ACP + 1,2-dioctadec-11-enoyl-sn-glycerol 3-phosphate  (cytosol)
   Genes: peg.1778 or peg.2853 or peg.553

259. CDP-diacylglycerol synthetase (n-C18:1) (rxn08312), EC 2.7.7.41
   CTP + 1,2-dioctadec-11-enoyl-sn-glycerol 3-phosphate ⇌ PPi + CDP-1,2-dioctadec-11-enoylglycerol  (cytosol)
   Genes: peg.2852 or peg.489

260. Phosphatidylserine syntase (n-C18:1) (rxn09211), EC 2.7.8.8
   L-Serine + CDP-1,2-dioctadec-11-enoylglycerol → CMP + H+ + phosphatidylserine dioctadec-11-enoyl  (cytosol)
   Genes: peg.2137

261. Phosphatidylserine decarboxylase (n-C18:1) (rxn09203), EC 4.1.1.65
   2 H+ + phosphatidylserine dioctadec-11-enoyl ⇌ CO2 + phosphatidylethanolamine dioctadec-11-enoyl  (cytosol)
   Genes: peg.1678

262. Lysophospholipase L2 (2-acylglycerophosphotidate, n-C18:0) (rxn08822), EC 3.1.1.5
   H2O + 2-octadecanoyl-sn-glycerol 3-phosphate ⇌ H+ + Glycerol-3-phosphate + ocdca  (cytosol)
   Genes: peg.1414

263. glycerol-3-phosphate acyltransferase (C16:0) (rxn08549), EC 2.3.1.15
   Glycerol-3-phosphate + Palmitoyl-ACP → ACP + 1-hexadecanoyl-sn-glycerol 3-phosphate  (cytosol)
   Genes: peg.117 and peg.2630

264. Lysophospholipase L2 (2-acylglycerophosphotidate, n-C18:0) (rxn10371), EC 3.1.1.5
   H2O + 2-octadecanoyl-sn-glycerol 3-phosphate ⇌ H+ + Glycerol-3-phosphate + ocdca_C18H35O2  (cytosol)
   Genes: peg.1414

265. Lysophospholipase L2 (2-acylglycerophosphotidate, n-C16:0) (rxn08820), EC 3.1.1.5
   H2O + 2-hexadecanoyl-sn-glycerol 3-phosphate ⇌ H+ + Glycerol-3-phosphate + Palmitate  (cytosol)
   Genes: peg.1414

266. Lysophospholipase L1 (2-acylglycerophosphoglycerol, n-C16:0) (periplasm) (rxn08813), EC 3.1.1.5
   H2O + 1-Acyl-sn-glycero-3-phosphoglycerol hexadecanoyl ⇌ H+ + Palmitate + Glycerophosphoglycerol  (cytosol)
   Genes: peg.1414

267. Lysophospholipase L2 (2-acylglycerophosphoglycerol, n-C16:0) (rxn08848), EC 3.1.1.5
   H2O + 2-Acyl-sn-glycero-3-phosphoglycerol hexadecanoyl ⇌ H+ + Palmitate + Glycerophosphoglycerol  (cytosol)
   Genes: peg.1414

268. Lysophospholipase L2 (2-acylglycerophosphoglycerol, n-C18:1) (rxn08851), EC 3.1.1.5
   H2O + 2-Acyl-sn-glycero-3-phosphoglycerol octadec-11-enoyl ⇌ H+ + Glycerophosphoglycerol + octadecenoate  (cytosol)
   Genes: peg.1414

269. Lysophospholipase L1 (2-acylglycerophosphoglycerol, n-C14:0) (periplasm) (rxn08811), EC 3.1.1.5
   H2O + 1-Acyl-sn-glycero-3-phosphoglycerol tetradecanoyl ⇌ H+ + Glycerophosphoglycerol + Myristic acid  (cytosol)
   Genes: peg.1414

270. Lysophospholipase L2 (2-acylglycerophosphoglycerol, n-C18:0) (rxn10373), EC 3.1.1.5
   H2O + 2-Acyl-sn-glycero-3-phosphoglycerol octadecanoyl ⇌ H+ + Glycerophosphoglycerol + ocdca_C18H35O2  (cytosol)
   Genes: peg.1414

271. Lysophospholipase L1 (2-acylglycerophosphoglycerol, n-C18:0) (periplasm) (rxn10370), EC 3.1.1.5
   H2O + 1-Acyl-sn-glycero-3-phosphoglycerol octadecanoyl ⇌ H+ + Glycerophosphoglycerol + ocdca_C18H35O2  (cytosol)
   Genes: peg.1414

272. Lysophospholipase L1 (2-acylglycerophosphoglycerol, n-C12:0) (periplasm) (rxn08810), EC 3.1.1.5
   H2O + 1-Acyl-sn-glycero-3-phosphoglycerol dodecanoyl ⇌ H+ + ddca + Glycerophosphoglycerol  (cytosol)
   Genes: peg.1414

273. Lysophospholipase L2 (2-acylglycerophosphoethanolamine, n-C12:0) (rxn08838), EC 3.1.1.5
   H2O + 2-Acyl-sn-glycero-3-phosphoethanolamine dodecanoyl ⇌ H+ + Glycerophosphoethanolamine + ddca  (cytosol)
   Genes: peg.1414

274. Lysophospholipase L1 (2-acylglycerophosphoethanolamine, n-C16:1) (periplasm) (rxn08807), EC 3.1.1.5
   H2O + 1-Acyl-sn-glycero-3-phosphoethanolamine hexadec-9-enoyl ⇌ H+ + Glycerophosphoethanolamine + hexadecenoate  (cytosol)
   Genes: peg.1414

275. Lysophospholipase L1 (2-acylglycerophosphoethanolamine, n-C18:1) (periplasm) (rxn08809), EC 3.1.1.5
   H2O + L-2-Lysophosphatidylethanolamine ⇌ H+ + Glycerophosphoethanolamine + octadecenoate  (cytosol)
   Genes: peg.1414

276. Lysophospholipase L2 (2-acylglycerophosphoethanolamine, n-C18:1) (rxn08844), EC 3.1.1.5
   H2O + 2-Acyl-sn-glycero-3-phosphoethanolamine octadec-11-enoyl ⇌ H+ + Glycerophosphoethanolamine + octadecenoate  (cytosol)
   Genes: peg.1414

277. Lysophospholipase L1 (2-acylglycerophosphoethanolamine, n-C14:0) (periplasm) (rxn08804), EC 3.1.1.5
   H2O + 1-Acyl-sn-glycero-3-phosphoethanolamine tetradecanoyl ⇌ H+ + Glycerophosphoethanolamine + Myristic acid  (cytosol)
   Genes: peg.1414

278. Lysophospholipase L2 (2-acylglycerophosphoethanolamine, n-C14:0) (rxn08839), EC 3.1.1.5
   H2O + 2-Acyl-sn-glycero-3-phosphoethanolamine tetradecanoyl ⇌ H+ + Glycerophosphoethanolamine + Myristic acid  (cytosol)
   Genes: peg.1414

279. Lysophospholipase L2 (2-acylglycerophosphoethanolamine, n-C18:0) (rxn08843), EC 3.1.1.5
   H2O + 2-Acyl-sn-glycero-3-phosphoethanolamine (n-C18:0) ⇌ H+ + Glycerophosphoethanolamine + ocdca  (cytosol)
   Genes: peg.1414

280. Lysophospholipase L1 (2-acylglycerophosphoethanolamine, n-C14:1) (periplasm) (rxn08805), EC 3.1.1.5
   H2O + 1-Acyl-sn-glycero-3-phosphoethanolamine tetradec-7-enoyl ⇌ H+ + Glycerophosphoethanolamine + tetradecenoate  (cytosol)
   Genes: peg.1414

281. Lysophospholipase L1 (2-acylglycerophosphoethanolamine, n-C12:0) (periplasm) (rxn08803), EC 3.1.1.5
   H2O + 1-Acyl-sn-glycero-3-phosphoethanolamine dodecanoyl ⇌ H+ + Glycerophosphoethanolamine + ddca  (cytosol)
   Genes: peg.1414

282. Lysophospholipase L2 (2-acylglycerophosphoethanolamine, n-C14:1) (rxn08840), EC 3.1.1.5
   H2O + 2-Acyl-sn-glycero-3-phosphoethanolamine tetradec-7-enoyl ⇌ H+ + Glycerophosphoethanolamine + tetradecenoate  (cytosol)
   Genes: peg.1414

283. Lysophospholipase L2 (2-acylglycerophosphoglycerol, n-C14:1) (rxn08847), EC 3.1.1.5
   H2O + 2-Acyl-sn-glycero-3-phosphoglycerol tetradec-7-enoyl ⇌ H+ + Glycerophosphoglycerol + tetradecenoate  (cytosol)
   Genes: peg.1414

284. Lysophospholipase L1 (2-acylglycerophosphoglycerol, n-C18:0) (periplasm) (rxn08815), EC 3.1.1.5
   H2O + 1-Acyl-sn-glycero-3-phosphoglycerol octadecanoyl ⇌ H+ + ocdca + Glycerophosphoglycerol  (cytosol)
   Genes: peg.1414

285. fatty-acid--CoA ligase (octadecanoate) (rxn09449), EC 6.2.1.3
   ATP + CoA + H+ + ocdca → PPi + AMP + strcoa  (cytosol)
   Genes: peg.2120 or peg.586

286. Lysophospholipase L2 (2-acylglycerophosphoglycerol, n-C18:0) (rxn08850), EC 3.1.1.5
   H2O + 2-Acyl-sn-glycero-3-phosphoglycerol octadecanoyl ⇌ H+ + ocdca + Glycerophosphoglycerol  (cytosol)
   Genes: peg.1414

287. Lysophospholipase L1 (2-acylglycerophosphoglycerol, n-C16:1) (periplasm) (rxn08814), EC 3.1.1.5
   H2O + 1-Acyl-sn-glycero-3-phosphoglycerol hexadec-9-enoyl ⇌ H+ + Glycerophosphoglycerol + hexadecenoate  (cytosol)
   Genes: peg.1414

288. Lysophospholipase L1 (2-acylglycerophosphoglycerol, n-C18:1) (periplasm) (rxn08816), EC 3.1.1.5
   H2O + 1-Acyl-sn-glycero-3-phosphoglycerol octadec-11-enoyl ⇌ H+ + Glycerophosphoglycerol + octadecenoate  (cytosol)
   Genes: peg.1414

289. Lysophospholipase L2 (2-acylglycerophosphoglycerol, n-C14:0) (rxn08846), EC 3.1.1.5
   H2O + 2-Acyl-sn-glycero-3-phosphoglycerol tetradecanoyl ⇌ H+ + Glycerophosphoglycerol + Myristic acid  (cytosol)
   Genes: peg.1414

290. Lysophospholipase L2 (2-acylglycerophosphoglycerol, n-C12:0) (rxn08845), EC 3.1.1.5
   H2O + 2-Acyl-sn-glycero-3-phosphoglycerol dodecanoyl ⇌ H+ + ddca + Glycerophosphoglycerol  (cytosol)
   Genes: peg.1414

291. Lysophospholipase L2 (2-acylglycerophosphoglycerol, n-C16:1) (rxn08849), EC 3.1.1.5
   H2O + 2-Acyl-sn-glycero-3-phosphoglycerol hexadec-9-enoyl ⇌ H+ + Glycerophosphoglycerol + hexadecenoate  (cytosol)
   Genes: peg.1414

292. Lysophospholipase L1 (2-acylglycerophosphoglycerol, n-C14:1) (periplasm) (rxn08812), EC 3.1.1.5
   H2O + 1-Acyl-sn-glycero-3-phosphoglycerol tetradec-7-enoyl ⇌ H+ + Glycerophosphoglycerol + tetradecenoate  (cytosol)
   Genes: peg.1414

293. fatty-acid--CoA ligase (hexadecenoate), peroxisomal (rxn09450), EC 6.2.1.3
   ATP + CoA + H+ + hexadecenoate → PPi + AMP + Hexadecenoyl-CoA  (cytosol)
   Genes: peg.2120 or peg.586

294. fatty-acid--CoA ligase (tetradecanoate) (rxn05736), EC 6.2.1.3
   ATP + CoA + H+ + Myristic acid → PPi + AMP + Myristoyl-CoA  (cytosol)
   Genes: peg.2120 or peg.586

295. fatty-acid--CoA ligase (octadecenoate) (rxn09448), EC 6.2.1.3
   ATP + CoA + H+ + octadecenoate → PPi + AMP + Octadecenoyl-CoA  (cytosol)
   Genes: peg.2120 or peg.586

296. 1-tetradecanoyl-sn-glycerol 3-phosphate O-acyltransferase (n-C12:0) (rxn08083), EC 2.3.1.51
   Dodecanoyl-ACP + 1-dodecanoyl-sn-glycerol 3-phosphate → ACP + 1,2-didodecanoyl-sn-glycerol 3-phosphate  (cytosol)
   Genes: peg.1778 or peg.2853 or peg.553

297. CDP-diacylglycerol synthetase (n-C12:0) (rxn08306), EC 2.7.7.41
   CTP + 1,2-didodecanoyl-sn-glycerol 3-phosphate ⇌ PPi + CDP-1,2-didodecanoylglycerol  (cytosol)
   Genes: peg.2852 or peg.489

298. Phosphatidylserine syntase (n-C12:0) (rxn09205), EC 2.7.8.8
   L-Serine + CDP-1,2-didodecanoylglycerol → CMP + H+ + phosphatidylserine didodecanoyl  (cytosol)
   Genes: peg.2137

299. Phosphatidylserine decarboxylase (n-C12:0) (rxn09197), EC 4.1.1.65
   2 H+ + phosphatidylserine didodecanoyl ⇌ CO2 + phosphatidylethanolamine didodecanoyl  (cytosol)
   Genes: peg.1678

300. isohexadecanoyl-CDPdiacylglycerol-serine O-phosphatidyltransferase (rxn10231), EC 2.7.8.8
   L-Serine + CDP-1,2-diisohexadecanoylglycerol → CMP + H+ + Diisohexadecanoylphosphatidylserine  (cytosol)
   Genes: peg.2137

301. isohexadecanoyl-phosphatidylserine decarboxylase (rxn10237), EC 4.1.1.65
   2 H+ + Diisohexadecanoylphosphatidylserine ⇌ CO2 + Diisohexadecanoylphosphatidylethanolamine  (cytosol)
   Genes: peg.1678

302. 5-methyl-3-oxo-hexanoyl-ACP:NADP+ oxidoreductase (rxn05385), EC 1.1.1.0
   NADPH + H+ + 5-methyl-3-oxo-hexanoyl-ACP ⇌ NADP + 5-methyl-3-hydroxy-hexanoyl-ACP  (cytosol)
   Genes: peg.2627

303. 5-methyl-3-hydroxy-hexanoyl-ACP hydro-lyase (rxn05386), EC 4.2.1.0
   5-methyl-3-hydroxy-hexanoyl-ACP ⇌ H2O + 5-methyl-trans-hex-2-enoyl-ACP  (cytosol)
   Genes: peg.493

304. 5-methyl-trans-hex-2-enoyl-ACP:NAD+ oxidoreductase (A-specific) (rxn05439), EC 1.3.1.0
   NADH + H+ + 5-methyl-trans-hex-2-enoyl-ACP → NAD + 5-methyl-hexanoyl-ACP  (cytosol)
   Genes: peg.2972

305. 5-methyl-hexanoyl-ACP:malonyl-[acyl-carrier-protein] C-acyltransferase (decarboxylating) (rxn05388), EC 2.3.1.0
   H+ + Malonyl-acyl-carrierprotein- + 5-methyl-hexanoyl-ACP → CO2 + ACP + 7-methyl-3-oxo-octanoyl-ACP  (cytosol)
   Genes: peg.2625 and peg.2629

306. 7-methyl-3-oxo-octanoyl-ACP:NADP+ oxidoreductase (rxn05389), EC 1.1.1.0
   NADPH + H+ + 7-methyl-3-oxo-octanoyl-ACP ⇌ NADP + 7-methyl-3-hydroxy-octanoyl-ACP  (cytosol)
   Genes: peg.2627

307. 7-methyl-3-hydroxy-octanoyl-ACP hydro-lyase (rxn05390), EC 4.2.1.0
   7-methyl-3-hydroxy-octanoyl-ACP ⇌ H2O + 7-methyl-trans-oct-2-enoyl-ACP  (cytosol)
   Genes: peg.493

308. 7-methyl-trans-oct-2-enoyl-ACP:NAD+ oxidoreductase (A-specific) (rxn05440), EC 1.3.1.0
   NADH + H+ + 7-methyl-trans-oct-2-enoyl-ACP → NAD + 7-methyl-octanoyl-ACP  (cytosol)
   Genes: peg.2972

309. 7-methyl-octanoyl-ACP:malonyl-[acyl-carrier-protein] C-acyltransferase (decarboxylating) (rxn05392), EC 2.3.1.0
   H+ + Malonyl-acyl-carrierprotein- + 7-methyl-octanoyl-ACP → CO2 + ACP + 9-methyl-3-oxo-decanoyl-ACP  (cytosol)
   Genes: peg.2625 and peg.2629

310. 9-methyl-3-oxo-decanoyl-ACP:NADP+ oxidoreductase (rxn05393), EC 1.1.1.0
   NADPH + H+ + 9-methyl-3-oxo-decanoyl-ACP ⇌ NADP + 9-methyl-3-hydroxy-decanoyl-ACP  (cytosol)
   Genes: peg.2627

311. 9-methyl-3-hydroxy-decanoyl-ACP hydro-lyase (rxn05394), EC 4.2.1.0
   9-methyl-3-hydroxy-decanoyl-ACP ⇌ H2O + 9-methyl-trans-dec-2-enoyl-ACP  (cytosol)
   Genes: peg.493

312. 9-methyl-trans-dec-2-enoyl-ACP:NAD+ oxidoreductase (A-specific) (rxn05441), EC 1.3.1.0
   NADH + H+ + 9-methyl-trans-dec-2-enoyl-ACP → NAD + 9-methyl-decanoyl-ACP  (cytosol)
   Genes: peg.2972

313. 9-methyl-decanoyl-ACP:malonyl-[acyl-carrier-protein] C-acyltransferase (decarboxylating) (rxn05396), EC 2.3.1.0
   H+ + Malonyl-acyl-carrierprotein- + 9-methyl-decanoyl-ACP → CO2 + ACP + 11-methyl-3-oxo-dodecanoyl-ACP  (cytosol)
   Genes: peg.2625 and peg.2629

314. 11-methyl-3-oxo-dodecanoyl-ACP:NADP+ oxidoreductase (rxn05397), EC 1.1.1.0
   NADPH + H+ + 11-methyl-3-oxo-dodecanoyl-ACP ⇌ NADP + 11-methyl-3-hydroxy-dodecanoyl-ACP  (cytosol)
   Genes: peg.2627

315. 11-methyl-3-hydroxy-dodecanoyl-ACP hydro-lyase (rxn05398), EC 4.2.1.0
   11-methyl-3-hydroxy-dodecanoyl-ACP ⇌ H2O + 11-methyl-trans-dodec-2-enoyl-ACP  (cytosol)
   Genes: peg.493

316. 11-methyl-trans-dodec-2-enoyl-ACP:NAD+ oxidoreductase (A-specific) (rxn05442), EC 1.3.1.0
   NADH + H+ + 11-methyl-trans-dodec-2-enoyl-ACP → NAD + 11-methyl-dodecanoyl-ACP  (cytosol)
   Genes: peg.2972

317. 11-methyl-dodecanoyl-ACP:malonyl-[acyl-carrier-protein] C-acyltransferase (decarboxylating) (rxn05400), EC 2.3.1.0
   H+ + Malonyl-acyl-carrierprotein- + 11-methyl-dodecanoyl-ACP → CO2 + ACP + 13-methyl-3-oxo-tetra-decanoyl-ACP  (cytosol)
   Genes: peg.2625 and peg.2629

318. 13-methyl-3-oxo-tetra-decanoyl-ACP:NADP+ oxidoreductase (rxn05401), EC 1.1.1.0
   NADPH + H+ + 13-methyl-3-oxo-tetra-decanoyl-ACP ⇌ NADP + 13-methyl-3-hydroxy-tetra-decanoyl-ACP  (cytosol)
   Genes: peg.2627

319. 13-methyl-3-hydroxy-tetra-decanoyl-ACP hydro-lyase (rxn05402), EC 4.2.1.0
   13-methyl-3-hydroxy-tetra-decanoyl-ACP ⇌ H2O + 13-methyl-trans-tetra-dec-2-enoyl-ACP  (cytosol)
   Genes: peg.493

320. 13-methyl-trans-tetra-dec-2-enoyl-ACP:NAD+ oxidoreductase (A-specific) (rxn05443), EC 1.3.1.0
   NADH + H+ + 13-methyl-trans-tetra-dec-2-enoyl-ACP → NAD + 13-methyl-tetra-decanoyl-ACP  (cytosol)
   Genes: peg.2972

321. 13-methyl-tetra-decanoyl-ACP:malonyl-[acyl-carrier-protein] C-acyltransferase (decarboxylating) (rxn05404), EC 2.3.1.0
   H+ + Malonyl-acyl-carrierprotein- + 13-methyl-tetra-decanoyl-ACP → CO2 + ACP + 15-methyl-3-oxo-hexa-decanoyl-ACP  (cytosol)
   Genes: peg.2625 and peg.2629

322. 15-methyl-3-oxo-hexa-decanoyl-ACP:NADP+ oxidoreductase (rxn05405), EC 1.1.1.0
   NADPH + H+ + 15-methyl-3-oxo-hexa-decanoyl-ACP ⇌ NADP + 15-methyl-3-hydroxy-hexa-decanoyl-ACP  (cytosol)
   Genes: peg.2627

323. 15-methyl-3-hydroxy-hexa-decanoyl-ACP hydro-lyase (rxn05406), EC 4.2.1.0
   15-methyl-3-hydroxy-hexa-decanoyl-ACP ⇌ H2O + 15-methyl-trans-hexa-dec-2-enoyl-ACP  (cytosol)
   Genes: peg.493

324. 15-methyl-trans-hexa-dec-2-enoyl-ACP:NAD+ oxidoreductase (A-specific) (rxn05444), EC 1.3.1.0
   NADH + H+ + 15-methyl-trans-hexa-dec-2-enoyl-ACP → NAD + 15-methyl-hexa-decanoyl-ACP  (cytosol)
   Genes: peg.2972

325. 4-methyl-3-oxo-hexanoyl-ACP:NADP+ oxidoreductase (rxn05360), EC 1.1.1.0
   NADPH + H+ + 4-methyl-3-oxo-hexanoyl-ACP ⇌ NADP + 4-methyl-3-hydroxy-hexanoyl-ACP  (cytosol)
   Genes: peg.2627

326. 4-methyl-3-hydroxy-hexanoyl-ACP hydro-lyase (rxn05361), EC 4.2.1.0
   4-methyl-3-hydroxy-hexanoyl-ACP ⇌ H2O + 4-methyl-trans-hex-2-enoyl-ACP  (cytosol)
   Genes: peg.493

327. 4-methyl-trans-hex-2-enoyl-ACP:NAD+ oxidoreductase (A-specific) (rxn05433), EC 1.3.1.0
   NADH + H+ + 4-methyl-trans-hex-2-enoyl-ACP → NAD + 4-methyl-hexanoyl-ACP  (cytosol)
   Genes: peg.2972

328. 4-methyl-hexanoyl-ACP:malonyl-[acyl-carrier-protein] C-acyltransferase (decarboxylating) (rxn05363), EC 2.3.1.0
   H+ + Malonyl-acyl-carrierprotein- + 4-methyl-hexanoyl-ACP → CO2 + ACP + 6-methyl-3-oxo-octanoyl-ACP  (cytosol)
   Genes: peg.2625 and peg.2629

329. 6-methyl-3-oxo-octanoyl-ACP:NADP+ oxidoreductase (rxn05364), EC 1.1.1.0
   NADPH + H+ + 6-methyl-3-oxo-octanoyl-ACP ⇌ NADP + 6-methyl-3-hydroxy-octanoyl-ACP  (cytosol)
   Genes: peg.2627

330. 6-methyl-3-hydroxy-octanoyl-ACP hydro-lyase (rxn05365), EC 4.2.1.0
   6-methyl-3-hydroxy-octanoyl-ACP ⇌ H2O + 6-methyl-trans-oct-2-enoyl-ACP  (cytosol)
   Genes: peg.493

331. 6-methyl-trans-oct-2-enoyl-ACP:NAD+ oxidoreductase (A-specific) (rxn05434), EC 1.3.1.0
   NADH + H+ + 6-methyl-trans-oct-2-enoyl-ACP → NAD + 6-methyl-octanoyl-ACP  (cytosol)
   Genes: peg.2972

332. 6-methyl-octanoyl-ACP:malonyl-[acyl-carrier-protein] C-acyltransferase (decarboxylating) (rxn05367), EC 2.3.1.0
   H+ + Malonyl-acyl-carrierprotein- + 6-methyl-octanoyl-ACP → CO2 + ACP + 8-methyl-3-oxo-decanoyl-ACP  (cytosol)
   Genes: peg.2625 and peg.2629

333. 8-methyl-3-oxo-decanoyl-ACP:NADP+ oxidoreductase (rxn05368), EC 1.1.1.0
   NADPH + H+ + 8-methyl-3-oxo-decanoyl-ACP ⇌ NADP + 8-methyl-3-hydroxy-decanoyl-ACP  (cytosol)
   Genes: peg.2627

334. 8-methyl-3-hydroxy-decanoyl-ACP hydro-lyase (rxn05369), EC 4.2.1.0
   8-methyl-3-hydroxy-decanoyl-ACP ⇌ H2O + 8-methyl-trans-dec-2-enoyl-ACP  (cytosol)
   Genes: peg.493

335. 8-methyl-trans-dec-2-enoyl-ACP:NAD+ oxidoreductase (A-specific) (rxn05435), EC 1.3.1.0
   NADH + H+ + 8-methyl-trans-dec-2-enoyl-ACP → NAD + 8-methyl-decanoyl-ACP  (cytosol)
   Genes: peg.2972

336. 8-methyl-decanoyl-ACP:malonyl-[acyl-carrier-protein] C-acyltransferase (decarboxylating) (rxn05371), EC 2.3.1.0
   H+ + Malonyl-acyl-carrierprotein- + 8-methyl-decanoyl-ACP → CO2 + ACP + 10-methyl-3-oxo-dodecanoyl-ACP  (cytosol)
   Genes: peg.2625 and peg.2629

337. 10-methyl-3-oxo-dodecanoyl-ACP:NADP+ oxidoreductase (rxn05372), EC 1.1.1.0
   NADPH + H+ + 10-methyl-3-oxo-dodecanoyl-ACP ⇌ NADP + 10-methyl-3-hydroxy-dodecanoyl-ACP  (cytosol)
   Genes: peg.2627

338. 10-methyl-3-hydroxy-dodecanoyl-ACP hydro-lyase (rxn05373), EC 4.2.1.0
   10-methyl-3-hydroxy-dodecanoyl-ACP ⇌ H2O + 10-methyl-trans-dodec-2-enoyl-ACP  (cytosol)
   Genes: peg.493

339. 10-methyl-trans-dodec-2-enoyl-ACP:NAD+ oxidoreductase (A-specific) (rxn05436), EC 1.3.1.0
   NADH + H+ + 10-methyl-trans-dodec-2-enoyl-ACP → NAD + 10-methyl-dodecanoyl-ACP  (cytosol)
   Genes: peg.2972

340. 10-methyl-dodecanoyl-ACP:malonyl-[acyl-carrier-protein] C-acyltransferase (decarboxylating) (rxn05375), EC 2.3.1.0
   H+ + Malonyl-acyl-carrierprotein- + 10-methyl-dodecanoyl-ACP → CO2 + ACP + 12-methyl-3-oxo-tetra-decanoyl-ACP  (cytosol)
   Genes: peg.2625 and peg.2629

341. 12-methyl-3-oxo-tetra-decanoyl-ACP:NADP+ oxidoreductase (rxn05376), EC 1.1.1.0
   NADPH + H+ + 12-methyl-3-oxo-tetra-decanoyl-ACP ⇌ NADP + 12-methyl-3-hydroxy-tetra-decanoyl-ACP  (cytosol)
   Genes: peg.2627

342. 12-methyl-3-hydroxy-tetra-decanoyl-ACP hydro-lyase (rxn05377), EC 4.2.1.0
   12-methyl-3-hydroxy-tetra-decanoyl-ACP ⇌ H2O + 12-methyl-trans-tetra-dec-2-enoyl-ACP  (cytosol)
   Genes: peg.493

343. 12-methyl-trans-tetra-dec-2-enoyl-ACP:NAD+ oxidoreductase (A-specific) (rxn05437), EC 1.3.1.0
   NADH + H+ + 12-methyl-trans-tetra-dec-2-enoyl-ACP → NAD + 12-methyl-tetra-decanoyl-ACP  (cytosol)
   Genes: peg.2972

344. 12-methyl-tetra-decanoyl-ACP:malonyl-[acyl-carrier-protein] C-acyltransferase (decarboxylating) (rxn05379), EC 2.3.1.0
   H+ + Malonyl-acyl-carrierprotein- + 12-methyl-tetra-decanoyl-ACP → CO2 + ACP + 14-methyl-3-oxo-hexa-decanoyl-ACP  (cytosol)
   Genes: peg.2625 and peg.2629

345. 14-methyl-3-oxo-hexa-decanoyl-ACP:NADP+ oxidoreductase (rxn05380), EC 1.1.1.0
   NADPH + H+ + 14-methyl-3-oxo-hexa-decanoyl-ACP ⇌ NADP + 14-methyl-3-hydroxy-hexa-decanoyl-ACP  (cytosol)
   Genes: peg.2627

346. 14-methyl-3-hydroxy-hexa-decanoyl-ACP hydro-lyase (rxn05381), EC 4.2.1.0
   14-methyl-3-hydroxy-hexa-decanoyl-ACP ⇌ H2O + 14-methyl-trans-hexa-dec-2-enoyl-ACP  (cytosol)
   Genes: peg.493

347. 14-methyl-trans-hexa-dec-2-enoyl-ACP:NAD+ oxidoreductase (A-specific) (rxn05438), EC 1.3.1.0
   NADH + H+ + 14-methyl-trans-hexa-dec-2-enoyl-ACP → NAD + 14-methyl-hexa-decanoyl-ACP  (cytosol)
   Genes: peg.2972

348. 4-methyl-3-oxo-pentanoyl-ACP:NADP+ oxidoreductase (rxn05410), EC 1.1.1.0
   NADPH + H+ + 4-methyl-3-oxo-pentanoyl-ACP ⇌ NADP + 4-methyl-3-hydroxy-pentanoyl-ACP  (cytosol)
   Genes: peg.2627

349. 4-methyl-3-hydroxy-pentanoyl-ACP hydro-lyase (rxn05411), EC 4.2.1.0
   4-methyl-3-hydroxy-pentanoyl-ACP ⇌ H2O + 4-methyl-trans-pent-2-enoyl-ACP  (cytosol)
   Genes: peg.493

350. 4-methyl-trans-pent-2-enoyl-ACP:NAD+ oxidoreductase (A-specific) (rxn05445), EC 1.3.1.0
   NADH + H+ + 4-methyl-trans-pent-2-enoyl-ACP → NAD + 4-methyl-pentanoyl-ACP  (cytosol)
   Genes: peg.2972

351. 4-methyl-pentanoyl-ACP:malonyl-[acyl-carrier-protein] C-acyltransferase (decarboxylating) (rxn05413), EC 2.3.1.0
   H+ + Malonyl-acyl-carrierprotein- + 4-methyl-pentanoyl-ACP → CO2 + ACP + 6-methyl-3-oxo-heptanoyl-ACP  (cytosol)
   Genes: peg.2625 and peg.2629

352. 6-methyl-3-oxo-heptanoyl-ACP:NADP+ oxidoreductase (rxn05414), EC 1.1.1.0
   NADPH + H+ + 6-methyl-3-oxo-heptanoyl-ACP ⇌ NADP + 6-methyl-3-hydroxy-heptanoyl-ACP  (cytosol)
   Genes: peg.2627

353. 6-methyl-3-hydroxy-heptanoyl-ACP hydro-lyase (rxn05415), EC 4.2.1.0
   6-methyl-3-hydroxy-heptanoyl-ACP ⇌ H2O + 6-methyl-trans-hept-2-enoyl-ACP  (cytosol)
   Genes: peg.493

354. 6-methyl-trans-hept-2-enoyl-ACP:NAD+ oxidoreductase (A-specific) (rxn05446), EC 1.3.1.0
   NADH + H+ + 6-methyl-trans-hept-2-enoyl-ACP → NAD + 6-methyl-heptanoyl-ACP  (cytosol)
   Genes: peg.2972

355. 6-methyl-heptanoyl-ACP:malonyl-[acyl-carrier-protein] C-acyltransferase (decarboxylating) (rxn05417), EC 2.3.1.0
   H+ + Malonyl-acyl-carrierprotein- + 6-methyl-heptanoyl-ACP → CO2 + ACP + 8-methyl-3-oxo-nonanoyl-ACP  (cytosol)
   Genes: peg.2625 and peg.2629

356. 8-methyl-3-oxo-nonanoyl-ACP:NADP+ oxidoreductase (rxn05418), EC 1.1.1.0
   NADPH + H+ + 8-methyl-3-oxo-nonanoyl-ACP ⇌ NADP + 8-methyl-3-hydroxy-nonanoyl-ACP  (cytosol)
   Genes: peg.2627

357. 8-methyl-3-hydroxy-nonanoyl-ACP hydro-lyase (rxn05419), EC 4.2.1.0
   8-methyl-3-hydroxy-nonanoyl-ACP ⇌ H2O + 8-methyl-trans-non-2-enoyl-ACP  (cytosol)
   Genes: peg.493

358. 8-methyl-trans-non-2-enoyl-ACP:NAD+ oxidoreductase (A-specific) (rxn05447), EC 1.3.1.0
   NADH + H+ + 8-methyl-trans-non-2-enoyl-ACP → NAD + 8-methyl-nonanoyl-ACP  (cytosol)
   Genes: peg.2972

359. 8-methyl-nonanoyl-ACP:malonyl-[acyl-carrier-protein] C-acyltransferase (decarboxylating) (rxn05421), EC 2.3.1.0
   H+ + Malonyl-acyl-carrierprotein- + 8-methyl-nonanoyl-ACP → CO2 + ACP + 10-methyl-3-oxo-undecanoyl-ACP  (cytosol)
   Genes: peg.2625 and peg.2629

360. 10-methyl-3-oxo-undecanoyl-ACP:NADP+ oxidoreductase (rxn05422), EC 1.1.1.0
   NADPH + H+ + 10-methyl-3-oxo-undecanoyl-ACP ⇌ NADP + 10-methyl-3-hydroxy-undecanoyl-ACP  (cytosol)
   Genes: peg.2627

361. 10-methyl-3-hydroxy-undecanoyl-ACP hydro-lyase (rxn05423), EC 4.2.1.0
   10-methyl-3-hydroxy-undecanoyl-ACP ⇌ H2O + 10-methyl-trans-undec-2-enoyl-ACP  (cytosol)
   Genes: peg.493

362. 10-methyl-trans-undec-2-enoyl-ACP:NAD+ oxidoreductase (A-specific) (rxn05448), EC 1.3.1.0
   NADH + H+ + 10-methyl-trans-undec-2-enoyl-ACP → NAD + 10-methyl-undecanoyl-ACP  (cytosol)
   Genes: peg.2972

363. 10-methyl-undecanoyl-ACP:malonyl-[acyl-carrier-protein] C-acyltransferase (decarboxylating) (rxn05425), EC 2.3.1.0
   H+ + Malonyl-acyl-carrierprotein- + 10-methyl-undecanoyl-ACP → CO2 + ACP + 12-methyl-3-oxo-tridecanoyl-ACP  (cytosol)
   Genes: peg.2625 and peg.2629

364. 12-methyl-3-oxo-tridecanoyl-ACP:NADP+ oxidoreductase (rxn05426), EC 1.1.1.0
   NADPH + H+ + 12-methyl-3-oxo-tridecanoyl-ACP ⇌ NADP + 12-methyl-3-hydroxy-tridecanoyl-ACP  (cytosol)
   Genes: peg.2627

365. 12-methyl-3-hydroxy-tridecanoyl-ACP hydro-lyase (rxn05427), EC 4.2.1.0
   12-methyl-3-hydroxy-tridecanoyl-ACP ⇌ H2O + 12-methyl-trans-tridec-2-enoyl-ACP  (cytosol)
   Genes: peg.493

366. 12-methyl-trans-tridec-2-enoyl-ACP:NAD+ oxidoreductase (A-specific) (rxn05449), EC 1.3.1.0
   NADH + H+ + 12-methyl-trans-tridec-2-enoyl-ACP → NAD + 12-methyl-tridecanoyl-ACP  (cytosol)
   Genes: peg.2972

367. 12-methyl-tridecanoyl-ACP:malonyl-[acyl-carrier-protein] C-acyltransferase (decarboxylating) (rxn05429), EC 2.3.1.0
   H+ + Malonyl-acyl-carrierprotein- + 12-methyl-tridecanoyl-ACP → CO2 + ACP + 14-methyl-3-oxo-pentadecanoyl-ACP  (cytosol)
   Genes: peg.2625 and peg.2629

368. 14-methyl-3-oxo-pentadecanoyl-ACP:NADP+ oxidoreductase (rxn05430), EC 1.1.1.0
   NADPH + H+ + 14-methyl-3-oxo-pentadecanoyl-ACP ⇌ NADP + 14-methyl-3-hydroxy-pentadecanoyl-ACP  (cytosol)
   Genes: peg.2627

369. 14-methyl-3-hydroxy-pentadecanoyl-ACP hydro-lyase (rxn05431), EC 4.2.1.0
   14-methyl-3-hydroxy-pentadecanoyl-ACP ⇌ H2O + 14-methyl-trans-pentadec-2-enoyl-ACP  (cytosol)
   Genes: peg.493

370. 14-methyl-trans-pentadec-2-enoyl-ACP:NAD+ oxidoreductase (A-specific) (rxn05450), EC 1.3.1.0
   NADH + H+ + 14-methyl-trans-pentadec-2-enoyl-ACP → NAD + 14-methyl-pentadecanoyl-ACP  (cytosol)
   Genes: peg.2972

371. 1-tetradec-7-enoyl-sn-glycerol 3-phosphate O-acyltransferase (n-C14:1) (rxn08085), EC 2.3.1.51
   Tetradecenoyl-ACP + 1-tetradec-7-enoyl-sn-glycerol 3-phosphate → ACP + 1,2-ditetradec-7-enoyl-sn-glycerol 3-phosphate  (cytosol)
   Genes: peg.1778 or peg.2853 or peg.553

372. CDP-diacylglycerol synthetase (n-C14:1) (rxn08308), EC 2.7.7.41
   CTP + 1,2-ditetradec-7-enoyl-sn-glycerol 3-phosphate ⇌ PPi + CDP-1,2-ditetradec-7-enoylglycerol  (cytosol)
   Genes: peg.2852 or peg.489

373. Phosphatidylserine syntase (n-C14:1) (rxn09207), EC 2.7.8.8
   L-Serine + CDP-1,2-ditetradec-7-enoylglycerol → CMP + H+ + phosphatidylserine ditetradec-7-enoyl  (cytosol)
   Genes: peg.2137

374. Phosphatidylserine decarboxylase (n-C14:1) (rxn09199), EC 4.1.1.65
   2 H+ + phosphatidylserine ditetradec-7-enoyl ⇌ CO2 + phosphatidylethanolamine ditetradec-7-enoyl  (cytosol)
   Genes: peg.1678

375. succinate dehyrdogenase (rxn10126)
   FADH2 + Ubiquinone-8 → FAD + Ubiquinol-8  (cytosol)
   Genes: peg.2001 and peg.2002 and peg.2003 and peg.2004

376. Lysophospholipase L1 (2-acylglycerophosphoethanolamine, n-C18:0) (periplasm) (rxn08808), EC 3.1.1.5
   H2O + H+ + L-2-Lysophosphatidylethanolamine → Glycerophosphoethanolamine + ocdca  (cytosol)
   Genes: peg.1414

377. (S)-Hydroxyhexanoyl-CoA hydro-lyase (rxn03250), EC 4.2.1.17
   (S)-Hydroxyhexanoyl-CoA ⇌ H2O + (2E)-Hexenoyl-CoA  (cytosol)
   Genes: peg.2859 or peg.587

378. acyl-CoA dehydrogenase (hexanoyl-CoA) (rxn10010), EC 1.3.99.3
   NADH + H+ + (2E)-Hexenoyl-CoA → NAD + Hexanoyl-CoA  (cytosol)
   Genes: peg.2861

379. FACOAL170(ISO) (rxn05252), EC 6.2.1.3
   ATP + CoA + H+ + fa11 → PPi + AMP + fa11coa  (cytosol)
   Genes: peg.2120 or peg.586

380. NADPH:NAD+ oxidoreductase (B-specific) (rxn00083), EC 1.6.1.1
   NAD + NADPH ⇌ NADH + NADP  (cytosol)
   Genes: peg.867 and peg.868

381. Heme O synthase (rxn08707), EC 2.5.1.-
   H2O + Heme + Farnesyldiphosphate ⇌ PPi + hemeO  (cytosol)
   Genes: peg.2057

382. Propanoate:CoA ligase (ADP-forming) (rxn00669), EC 6.2.1.13
   ATP + CoA + Propionate ⇌ ADP + Phosphate + Propionyl-CoA  (cytosol)
   Genes: peg.978

383. Dipeptide transport via ABC system (met-ala) (rxn05536), EC 3.A.1.5.-
   H2O [cytosol] + ATP [cytosol] + met-L-ala-L [extracellular] → ADP [cytosol] + Phosphate [cytosol] + H+ [cytosol] + met-L-ala-L [cytosol]
   Genes: peg.1132 or peg.1384 or (peg.2810 and peg.2811) or peg.2922

384. Dipeptide transport via ABC system (gly-asp) (rxn05537), EC 3.6.3.23
   H2O [cytosol] + ATP [cytosol] + gly-asp-L [extracellular] → ADP [cytosol] + Phosphate [cytosol] + H+ [cytosol] + gly-asp-L [cytosol]
   Genes: peg.1132 or peg.1384 or (peg.2810 and peg.2811) or peg.2922